Glycerolipid metabolism in Chlamydia trachomatis A/7249
Subsystem of Path2Models BMID000000142300, a genome-scale metabolic model of Chlamydia trachomatis A/7249. It holds 2 reactions and 7 genes.
The model assigns no subsystems; reactions are grouped by the KEGG pathway of their KEGG reaction, so a group may be only a fragment of its pathway. Arrows are two-way because the pipeline did not curate directions.

- a 1,2-diacylglycerol-3-phosphate + CoA <-> 1-acyl-sn-glycerol 3-phosphate + acyl-CoA in the intracellular. acyl-CoA:1-acyl-sn-glycerol-3-phosphate 2-O-acyltransferase (EC 2.3.1.51), encoded by A7249_00485 or A7249_00835 or MetaCyc_GJU4_480_MONOMER or MetaCyc_GJU4_824_MONOMER.
- CoA + 1-acyl-sn-glycerol 3-phosphate <-> acyl-CoA + sn-glycerol 3-phosphate(2-) in the intracellular. acyl-CoA:sn-glycerol-3-phosphate 1-O-acyltransferase (EC 2.3.1.15), encoded by A7249_00868 or A7249_00872 or MetaCyc_GJU4_858_MONOMER.